Cysteine Metabolism in an organism or community that the file does not name
Subsystem of SRR9220406.asm1 (Gibbons-Lab/2021_microbiome_course_data), a genome-scale metabolic model of an organism or community that the file does not name. It holds 20 reactions and 38 genes.
The model file names no subsystems; reactions are grouped by the subsystem or pathway that their identifiers have in BiGG, VMH, KEGG or MetaCyc, so a group may be only a fragment of its pathway.

1. 3-sulfino-alanine transaminase (irreversible), EC 2.6.1.1
   3-Sulfino-L-alanine + 2-Oxoglutarate + H+ <=> 3-Sulfinopyruvate + L-Glutamate  (cytosol)
   Genes: k141_152_130 or k141_21_127 or k141_84_48

2. Alanyl aminopeptidase (cys-gly), EC 3.4.11.1, 3.4.11.2, 3.4.11.23, 3.4.13.-, 3.4.13.18
   Cys Gly + H2O => L-Cysteine + Glycine  (cytosol)
   Genes: k141_152_134 or k141_197_54 or k141_1_75 or k141_1_82 or k141_47_14 or k141_81_12 or (k141_194_190 and k141_47_14)

3. Cysteine Desulfhydrase, EC 4.4.1.1, 4.4.1.28, 4.4.1.8
   L-Cysteine + H2O => Hydrogen sulfide + Ammonium + Pyruvate  (cytosol)
   Genes: k141_138_43 or k141_139_11 or k141_139_302 or k141_168_3 or k141_92_108

4. Cysteine synthase, EC 2.5.1.47, 2.5.1.65
   O-Acetyl-L-serine + Hydrogen sulfide => Acetate + L-Cysteine + H+  (cytosol)
   Genes: k141_134_79 or k141_134_85

5. Cysteine desulfurase
   L-Cysteine <=> L-Alanine + Sulfur  (cytosol)
   Genes: k141_1_82

6. Cysteine transaminase, EC 2.6.1.1, 2.6.1.3
   2-Oxoglutarate + L-Cysteine => L-Glutamate + Mercaptopyruvate  (cytosol)
   Genes: k141_152_130 or k141_213_132 or k141_21_127 or k141_81_93 or k141_84_48

7. 3-mercaptopyruvate sulfurtransferase, EC 2.8.1.2
   Hydrogen cyanide + Mercaptopyruvate => H+ + Pyruvate + Thiocyanate  (cytosol)
   Genes: k141_139_146 or k141_1_73

8. Cysteine synthase, EC 2.5.1.47, 2.5.1.65
   O-Acetyl-L-serine + Hydrogen sulfide => Acetate + L-Cysteine + H+  (cytosol)
   Genes: k141_134_85

9. ASPA2
   3-Sulfino-L-alanine + 2-Oxoglutarate + H+ => 3-Sulfinopyruvate + L-Glutamate  (cytosol)
   Genes: k141_213_132

10. D-cysteine desulfhydrase, EC 4.4.1.15
   D-Cysteine + H2O => Hydrogen sulfide + Ammonium + Pyruvate  (cytosol)
   Genes: k141_139_302

11. Sulfate adenyltransferase, EC 2.7.7.4
   ATP + GTP + H2O + Sulfate => Adenosine 5'-phosphosulfate + GDP + Phosphate + Diphosphate  (cytosol)
   Genes: k141_106_247 and k141_106_248

12. Adenylyl-sulfate kinase, EC 2.7.1.25
   Adenosine 5'-phosphosulfate + ATP => ADP + H+ + 3'-Phosphoadenylyl sulfate  (cytosol)
   Genes: k141_106_248 or k141_106_249 or (k141_106_247 and k141_106_248)

13. Phosphoadenylyl-sulfate reductase (thioredoxin), EC 1.8.4.8
   3'-Phosphoadenylyl sulfate + Reduced thioredoxin => 2 H+ + Adenosine 3',5'-bisphosphate + Sulfite + Oxidized thioredoxin  (cytosol)
   Genes: k141_106_236 or k141_113_15 or k141_155_14 or k141_213_130 or k141_31_6 or (k141_106_236 and k141_113_15) or (k141_106_236 and k141_31_6)

14. 3',5'-bisphosphate nucleotidase, EC 3.1.3.7, 3.1.3.97
   H2O + Adenosine 3',5'-bisphosphate => AMP + Phosphate  (cytosol)
   Genes: k141_106_255 or k141_47_54

15. Sulfite reductase (NADPH2), EC 1.8.1.2
   5 H+ + 3 Nicotinamide adenine dinucleotide phosphate - reduced + Sulfite => 3 H2O + Hydrogen sulfide + 3 Nicotinamide adenine dinucleotide phosphate  (cytosol)
   Genes: k141_106_234 or k141_106_235 or (k141_106_234 and k141_106_235)

16. Phosphoadenylyl-sulfate reductase (glutaredoxin), EC 1.8.4.8
   Glutaredoxin (reduced) + 3'-Phosphoadenylyl sulfate => Glutaredoxin (oxidized) + 2 H+ + Adenosine 3',5'-bisphosphate + Sulfite  (cytosol)
   Genes: k141_106_236 or k141_137_44 or k141_139_44 or k141_152_50 or (k141_106_236 and k141_137_44) or (k141_106_236 and k141_139_44) or (k141_106_236 and k141_152_50) or (k141_106_236 and k141_157_22)

17. Serine O-acetyltransferase, EC 2.3.1.30
   Acetyl-CoA + L-Serine <=> O-Acetyl-L-serine + Coenzyme A  (cytosol)
   Genes: k141_137_47

18. Cysteine synthase  Thiosulfate, EC 2.5.1.47, 2.5.1.49, 4.2.99.8
   O-Acetyl-L-serine + Reduced thioredoxin + Thiosulfate => Acetate + L-Cysteine + H+ + Sulfite + Oxidized thioredoxin  (cytosol)
   Genes: k141_134_79 or k141_134_85

19. O-acetyl-L-serine sulfhydrylase, EC 2.5.1.47
   O-Acetyl-L-serine + Thiosulfate => Acetate + S-Sulfo-L-cysteine  (cytosol)
   Genes: k141_134_79 or k141_134_85 or k141_92_108

20. S-sulfo-L-cysteine sulfite lyase
   2 Reduced glutathione + S-Sulfo-L-cysteine => L-Cysteine + Oxidized glutathione + H+ + Sulfite  (cytosol)